Purine metabolism in Setaria italica
Subsystem of Setaria_italica_SEED_model (dengxiao01/model_contorl), a genome-scale metabolic model of Setaria italica. It holds 46 reactions and 43 genes.
The model file names no subsystems; reactions are grouped by the subsystem or pathway that their identifiers have in BiGG, VMH, KEGG or MetaCyc, so a group may be only a fragment of its pathway.

reaction | equation | compartment | EC | gene rule | PMID
rxn00097_c0: ATP:AMP phosphotransferase | ATP + AMP + H+ ⇌ 2 ADP | cytosol_0 | 2.7.4.3 | Si026747m or Si023101m or Si014186m or Si036865m | -
rxn00097_d0: ATP:AMP phosphotransferase | ATP + AMP + H+ ⇌ 2 ADP | stroma_0 | 2.7.4.3 | Si026747m or Si023101m or Si014186m or Si036865m | -
rxn00097_m0: ATP:AMP phosphotransferase | ATP + AMP + H+ ⇌ 2 ADP | mitochondria_0 | 2.7.4.3 | Si026747m or Si023101m or Si014186m or Si036865m | -
rxn00097_n0: ATP:AMP phosphotransferase | ATP + AMP + H+ ⇌ 2 ADP | nucleus_0 | 2.7.4.3 | Si026747m or Si023101m or Si014186m or Si036865m | -
rxn00101_c0: Urea amidohydrolase | H2O + 2 H+ + Urea → CO2 + 2 NH3 | cytosol_0 | 3.5.1.5 | Si005851m | -
rxn00134_c0: ATP:adenosine 5'-phosphotransferase | ATP + Adenosine → ADP + AMP + H+ | cytosol_0 | 2.7.1.20, 2.7.1.74 | Si010505m or Si017707m | -
rxn00237_c0: ATP GDP phosphotransferase | ATP + GDP ⇌ ADP + GTP | cytosol_0 | 2.7.4.6 | Si023182m or Si018297m or Si032142m or Si008085m or Si038730m or Si023103m | -
rxn00237_d0: ATP GDP phosphotransferase d0 | ATP + GDP ⇌ ADP + GTP | stroma_0 | 2.7.4.6 | Si023182m or Si018297m or Si032142m or Si008085m or Si038730m or Si023103m | -
rxn00237_m0: ATP GDP phosphotransferase m0 | ATP + GDP ⇌ ADP + GTP | mitochondria_0 | 2.7.4.6 | Si023182m or Si018297m or Si032142m or Si008085m or Si038730m or Si023103m | -
rxn00237_n0: ATP GDP phosphotransferase n0 | ATP + GDP ⇌ ADP + GTP | nucleus_0 | 2.7.4.6 | Si023182m or Si018297m or Si032142m or Si008085m or Si038730m or Si023103m | -
rxn00237_x0: ATP GDP phosphotransferase x0 | ATP + GDP ⇌ ADP + GTP | peroxisome_0 | 2.7.4.6 | Si023182m or Si018297m or Si032142m or Si008085m or Si038730m or Si023103m | -
rxn00790_d0: 5 phosphoribosylamine diphosphate phospho alpha D ribosyltransferase glutamate amidating d0 | H2O + L-Glutamine + PRPP → PPi + L-Glutamate + H+ + 5-Phosphoribosylamine | stroma_0 | 2.4.2.14 | Si021679m or Si000936m | -
rxn02895_d0: 5-Phospho-D-ribosylamine:glycine ligase (ADP-forming) | ATP + Glycine + 5-Phosphoribosylamine → ADP + Phosphate + H+ + GAR | stroma_0 | 6.3.4.13 | Si026215m | -
rxn03004_d0: 10 Formyltetrahydrofolate 5 phosphoribosylglycinamide formyltransferase d0 | 10-Formyltetrahydrofolate + GAR → H+ + Tetrahydrofolate + N-Formyl-GAR | stroma_0 | 2.1.2.2 | Si010744m | -
rxn03084_d0: 5 Phosphoribosylformylglycinamide L glutamine amido ligase ADP forming d0 | H2O + ATP + L-Glutamine + N-Formyl-GAR → ADP + Phosphate + L-Glutamate + H+ + 5'-Phosphoribosylformylglycinamidine | stroma_0 | 6.3.5.3 | Si033895m or Si033897m or Si000061m or Si033895m or Si033897m or Si000061m | -
rxn02937_d0: 2 Formamido N1 5 phosphoribosylacetamidine cyclo ligase ADP forming d0 | ATP + 5'-Phosphoribosylformylglycinamidine → ADP + Phosphate + H+ + AIR | stroma_0 | 6.3.3.1 | Si022341m | -
rxn02938_d0: 1-(5-Phospho-D-ribosyl)-5-amino-4-imidazolecarboxylate carboxy-lyase | H+ + 5'-Phosphoribosyl-4-carboxy-5-aminoimidazole ⇌ CO2 + AIR | stroma_0 | 4.1.1.21 | Si005011m or Si003171m or Si005011m | -
rxn00832_d0: IMP 1,2-hydrolase (decyclizing) | H2O + IMP ⇌ FAICAR | stroma_0 | 2.1.2.3, 3.5.4.10 | Si013439m or Si011895m or Si029294m | -
rxn00834_c0: IMP:NAD+ oxidoreductase | H2O + NAD + IMP ⇌ NADH + H+ + XMP | cytosol_0 | 1.1.1.205 | Si035318m or Si029593m | -
rxn00917_c0: Xanthosine-5'-phosphate:L-glutamine amido-ligase (AMP-forming) | H2O + ATP + L-Glutamine + XMP → PPi + AMP + L-Glutamate + 3 H+ + GMP | cytosol_0 | 6.3.5.2 | Si013520m | -
rxn00239_c0: ATP GMP phosphotransferase | ATP + H+ + GMP ⇌ ADP + GDP | cytosol_0 | 2.7.4.8 | unknown gene | -
rxn00838_d0: IMP:L-aspartate ligase (GDP-forming) | GTP + L-Aspartate + IMP → Phosphate + GDP + 2 H+ + Adenylosuccinate | stroma_0 | 6.3.4.4 | Si035394m or Si035380m | -
rxn00800_d0: N6 1 2 dicarboxyethylAMP AMP lyase fumarate forming d0 | Adenylosuccinate ⇌ AMP + Fumarate | stroma_0 | 4.3.2.2 | Si035049m | -
rxn03136_d0: 1 5 Phosphoribosyl 5 amino 4 N succinocarboxamide imidazole AMP lyase d0 | SAICAR ⇌ H+ + Fumarate + AICAR | stroma_0 | 4.3.2.2 | Si035049m | -
rxn03137_d0: 10 Formyltetrahydrofolate 5 phosphoribosyl 5 amino 4 imidazolecarboxamide formyltransferase d0 | 10-Formyltetrahydrofolate + AICAR → Tetrahydrofolate + FAICAR | stroma_0 | 2.1.2.3 | Si013439m or Si011895m or Si029294m | -
rxn00839_c0: ATP dADP phosphotransferase | ATP + dADP ⇌ ADP + dATP | cytosol_0 | 2.7.4.6 | Si023182m or Si018297m or Si032142m or Si008085m or Si038730m or Si023103m | -
rxn00839_d0: ATP dADP phosphotransferase d0 | ATP + dADP ⇌ ADP + dATP | stroma_0 | 2.7.4.6 | Si023182m or Si018297m or Si032142m or Si008085m or Si038730m or Si023103m | -
rxn00839_m0: ATP dADP phosphotransferase m0 | ATP + dADP ⇌ ADP + dATP | mitochondria_0 | 2.7.4.6 | Si023182m or Si018297m or Si032142m or Si008085m or Si038730m or Si023103m | -
rxn00839_n0: ATP dADP phosphotransferase n0 | ATP + dADP ⇌ ADP + dATP | nucleus_0 | 2.7.4.6 | Si023182m or Si018297m or Si032142m or Si008085m or Si038730m or Si023103m | -
rxn00839_x0: ATP dADP phosphotransferase x0 | ATP + dADP ⇌ ADP + dATP | peroxisome_0 | 2.7.4.6 | Si023182m or Si018297m or Si032142m or Si008085m or Si038730m or Si023103m | -
rxn01353_c0: ATP dGDP phosphotransferase | ATP + dGDP ⇌ ADP + dGTP | cytosol_0 | 2.7.4.6 | Si023182m or Si018297m or Si032142m or Si008085m or Si038730m or Si023103m | -
rxn01353_d0: ATP dGDP phosphotransferase d0 | ATP + dGDP ⇌ ADP + dGTP | stroma_0 | 2.7.4.6 | Si023182m or Si018297m or Si032142m or Si008085m or Si038730m or Si023103m | -
rxn01353_m0: ATP dGDP phosphotransferase m0 | ATP + dGDP ⇌ ADP + dGTP | mitochondria_0 | 2.7.4.6 | Si023182m or Si018297m or Si032142m or Si008085m or Si038730m or Si023103m | -
rxn01353_n0: ATP dGDP phosphotransferase n0 | ATP + dGDP ⇌ ADP + dGTP | nucleus_0 | 2.7.4.6 | Si023182m or Si018297m or Si032142m or Si008085m or Si038730m or Si023103m | -
rxn01353_x0: ATP dGDP phosphotransferase x0 | ATP + dGDP ⇌ ADP + dGTP | peroxisome_0 | 2.7.4.6 | Si023182m or Si018297m or Si032142m or Si008085m or Si038730m or Si023103m | -
rxn03084_m0: 5 Phosphoribosylformylglycinamide L glutamine amido ligase ADP forming m0 | H2O + ATP + L-Glutamine + N-Formyl-GAR → ADP + Phosphate + L-Glutamate + H+ + 5'-Phosphoribosylformylglycinamidine | mitochondria_0 | 6.3.5.3 | Si033895m or Si033897m or Si000061m or Si033895m or Si033897m or Si000061m | -
rxn03147_d0: 1 5 Phosphoribosyl 5 amino 4 carboxyimidazole L aspartate ligase ADP forming d0 | ATP + L-Aspartate + 5'-Phosphoribosyl-4-carboxy-5-aminoimidazole → ADP + Phosphate + H+ + SAICAR | stroma_0 | 6.3.2.6 | Si030049m | -
rxn15229_c0: Guanosine ribohydrolase | H2O + Guanosine ⇌ Guanine + beta-D-Ribofuranose | cytosol_0 | 3.2.2.1 | unknown gene | -
rxn00915_c0: GMP diphosphate 5 phospho alpha D ribosyltransferase | PRPP + Guanine → PPi + H+ + GMP | cytosol_0 | 2.4.2.22, 2.4.2.7, 2.4.2.8 | Si023331m | -
rxn37585_c0: N ribosyladenine ribohydrolase | H2O + Adenosine ⇌ Adenine + beta-D-Ribofuranose | cytosol_0 | 3.2.2.1, 3.2.2.7 | Si021251m or Si021230m or Si014086m or Si030460m or Si021173m | -
rxn00139_c0: AMP diphosphate phospho D ribosyltransferase | PRPP + Adenine → PPi + AMP + H+ | cytosol_0 | 2.4.2.7, 2.4.2.8 | Si023070m or Si011051m | -
rxn27259_c0: sulfate adenylyltransferase | ATP + Sulfate → PPi + APS | cytosol_0 | 2.7.7.4 | Si035458m or Si009985m | -
rxn00361_c0: ATP:adenylylsulfate 3'-phosphotransferase | ATP + APS → ADP + 3-phosphoadenylylsulfate + H+ | cytosol_0 | 2.7.1.25 | unknown gene | -
rxn27259_d0: sulfate adenylyltransferase d0 | ATP + Sulfate → PPi + APS | stroma_0 | 2.7.7.4 | Si035458m or Si009985m | -
rxn00361_d0: ATP:adenylylsulfate 3'-phosphotransferase | ATP + APS → ADP + 3-phosphoadenylylsulfate + H+ | stroma_0 | 2.7.1.25 | unknown gene | -
rxn27259_n0: sulfate adenylyltransferase n0 | ATP + Sulfate → PPi + APS | nucleus_0 | 2.7.7.4 | Si035458m or Si009985m | -

Genes: Si026747m, Si023101m, Si014186m, Si036865m, Si005851m, Si010505m, Si017707m, Si023070m, Si011051m, Si023182m, Si018297m, Si032142m, Si008085m, Si038730m, Si023103m, Si021679m, Si000936m, Si035049m, Si013439m, Si011895m, Si029294m, Si035318m, Si029593m, Si035394m, Si035380m, Si023331m, Si013520m, Si026215m, Si022341m, Si005011m, Si003171m, Si010744m, Si033895m, Si033897m, Si000061m, Si030049m, Si035458m, Si009985m, Si021251m, Si021230m, Si014086m, Si030460m, Si021173m